One subsystem of Generated by homology with MetaCyc database (JunGeng/Microbiota-D3), a genome-scale metabolic model of Streptococcus thermophilus JIM 8232: 4 reactions and 3 genes.

reaction | equation | compartment | EC | gene rule | PMID
deoxyguanosine phosphorylase | 2'-deoxyguanosine + phosphate <=> 2-deoxy-alpha-D-ribose 1-phosphate + guanine | system | 2.4.2.1 | WP_011681179.1 or WP_014621642.1 | -
deoxyinosine phosphorylase | 2'-deoxyinosine + phosphate <=> 2-deoxy-alpha-D-ribose 1-phosphate + hypoxanthine | system | 2.4.2.1 | WP_011681179.1 or WP_014621642.1 | -
deoxyadenosine phosphorylase | 2'-deoxyadenosine + phosphate <=> adenine + 2-deoxy-alpha-D-ribose 1-phosphate | system | 2.4.2.1 | WP_014621642.1 | -
deoxyadenosine deaminase | 2'-deoxyadenosine + H+ + H2O => ammonium + 2'-deoxyinosine | system | 3.5.4.4 | add [WP_011225786.1] | -

Genes: WP_011681179.1, WP_014621642.1, add

Subsystem: purine deoxyribonucleosides degradation I